Pathway: Cysteine and methionine metabolism - Chloroflexus aurantiacus Y-400-fl
KEGG pathway chl00270
Organism: Chloroflexus aurantiacus Y-400-fl (Prokaryotes > Bacteria > Chloroflexota > Chloroflexus)
Projected from a reference pathway through KEGG orthologs, so not all of it need apply to this organism.
Class: Metabolism > Amino acid metabolism

Cysteine and methionine are sulfur-containing amino acids. Cysteine is synthesized from serine through different pathways in different organism groups. In bacteria and plants, cysteine is converted from serine (via acetylserine) by transfer of hydrogen sulfide. In animals, methionine-derived homocysteine is used as sulfur source and its condensation product with serine (cystathionine) is converted to cysteine. Cysteine is metabolized to pyruvate in multiple routes. Methionine is an essential amino acid, which animals cannot synthesize. In bacteria and plants, methionine is synthesized from aspartate. S-Adenosylmethionine (SAM), synthesized from methionine and ATP, is a methyl group donor in many important transfer reactions including DNA methylation for regulation of gene expression. SAM may also be used to regenerate methionine in the methionine salvage pathway.

Methionine biosynthesis, aspartate => homoserine => methionine (module M00017, complete in this genome):
(1) L-Aspartate => 4-Phospho-L-aspartate. ATP + L-Aspartate <=> ADP + 4-Phospho-L-aspartate (R00480, EC 2.7.2.4). Catalysed by aspartate kinase: Chy400_2118.
(2) 4-Phospho-L-aspartate => L-Aspartate 4-semialdehyde. L-Aspartate 4-semialdehyde + Orthophosphate + NADP+ <=> 4-Phospho-L-aspartate + NADPH + H+ (R02291, EC 1.2.1.11). Catalysed by aspartate-semialdehyde dehydrogenase: Chy400_0231.
(3) L-Aspartate 4-semialdehyde <=> L-Homoserine. L-Homoserine + NAD+ <=> L-Aspartate 4-semialdehyde + NADH + H+ (R01773, EC 1.1.1.3). Catalysed by homoserine dehydrogenase: Chy400_2076, Chy400_3600; bifunctional aspartokinase / homoserine dehydrogenase 1: Chy400_2118. Alternatively: L-Homoserine + NADP+ <=> L-Aspartate 4-semialdehyde + NADPH + H+ (R01775, EC 1.1.1.3). Catalysed by homoserine dehydrogenase: Chy400_2076, Chy400_3600; bifunctional aspartokinase / homoserine dehydrogenase 1: Chy400_2118.
(4) L-Homoserine <=> O-Succinyl-L-homoserine. Succinyl-CoA + L-Homoserine <=> CoA + O-Succinyl-L-homoserine (R01777, EC 2.3.1.46). Catalysed by homoserine O-acetyltransferase/O-succinyltransferase: Chy400_3741.
(5) O-Succinyl-L-homoserine => L-Cystathionine. O-Succinyl-L-homoserine + L-Cysteine <=> L-Cystathionine + Succinate (R03260, EC 2.5.1.48). Catalysed by cystathionine gamma-synthase: Chy400_1581, Chy400_2028.
(6) From the product of step 3: L-Homoserine => O-Phospho-L-homoserine. Reaction R01771. No gene is listed for this step.
(7) O-Phospho-L-homoserine => L-Cystathionine. Reaction R13363. No gene is listed for this step.
(8) L-Cystathionine => L-Homocysteine. L-Cystathionine + H2O <=> L-Homocysteine + Ammonia + Pyruvate (R01286, EC 4.4.1.13). Catalysed by cysteine-S-conjugate beta-lyase: Chy400_1785.
(9) L-Homocysteine => L-Methionine. 5-Methyltetrahydrofolate + L-Homocysteine <=> Tetrahydrofolate + L-Methionine (R00946, EC 2.1.1.13). Catalysed by 5-methyltetrahydrofolate--homocysteine methyltransferase: Chy400_4231.

Cysteine biosynthesis, serine => cysteine (module M00021, complete in this genome):
(1) L-Serine <=> O-Acetyl-L-serine. L-Serine + Acetyl-CoA <=> O-Acetyl-L-serine + CoA (R00586, EC 2.3.1.30). Catalysed by serine O-acetyltransferase: Chy400_1781, Chy400_1992.
(2) O-Acetyl-L-serine + Hydrogen sulfide => L-Cysteine. O-Acetyl-L-serine + Hydrogen sulfide <=> L-Cysteine + Acetate (R00897, EC 2.5.1.47). Catalysed by cysteine synthase: Chy400_1463.

Methionine degradation (module M00035, partly present):
(1) L-Methionine => S-Adenosyl-L-methionine. Orthophosphate + Diphosphate + S-Adenosyl-L-methionine <=> ATP + L-Methionine + H2O (R00177, EC 2.5.1.6). Catalysed by S-adenosylmethionine synthetase: Chy400_3266.
(2) S-Adenosyl-L-methionine => S-Adenosyl-L-homocysteine. S-Adenosyl-L-methionine + DNA cytosine <=> S-Adenosyl-L-homocysteine + 5-Methylcytosine in DNA (R04858, EC 2.1.1.37). Catalysed by DNA (cytosine-5)-methyltransferase 1: Chy400_3160.
(3) S-Adenosyl-L-homocysteine => L-Homocysteine. S-Adenosyl-L-homocysteine + H2O <=> Adenosine + L-Homocysteine (R00192, EC 3.13.2.1). Catalysed by adenosylhomocysteinase: Chy400_3267.
(4) L-Serine + L-Homocysteine => L-Cystathionine. Reaction R01290. No gene is listed for this step.

Further reactions:
- 5'-Methylthioadenosine => S-Methyl-5-thio-D-ribose 1-phosphate. 5'-Methylthioadenosine + Orthophosphate <=> Adenine + S-Methyl-5-thio-D-ribose 1-phosphate (R01402, EC 2.4.2.28). Catalysed by 5'-methylthioadenosine phosphorylase: Chy400_3901.
- S-Methyl-5-thio-D-ribose 1-phosphate <=> S-Methyl-5-thio-D-ribulose 1-phosphate (R04420, EC 5.3.1.23). Catalysed by methylthioribose-1-phosphate isomerase: Chy400_3271.
- L-Methionine => Methanethiol. L-Methionine + H2O <=> Methanethiol + Ammonia + 2-Oxobutanoate (R00654, EC 4.4.1.11). Catalysed by methionine-gamma-lyase: Chy400_3533.
- Methanethiol => L-Methionine. O-Acetyl-L-homoserine + Methanethiol <=> L-Methionine + Acetate (R00651, EC 2.5.1.49). Catalysed by O-acetylhomoserine (thiol)-lyase: Chy400_3740.
- 5'-Methylthioadenosine => 5'-S-Methyl-5'-thioinosine. 5'-Methylthioadenosine + H2O <=> 5'-S-Methyl-5'-thioinosine + Ammonia (R09660, EC 3.5.4.31). Catalysed by 5-methylthioadenosine/S-adenosylhomocysteine deaminase: Chy400_1998, Chy400_2056.
- L-Homocysteine => L-Methionine. S-Methyl-L-methionine + L-Homocysteine <=> 2 L-Methionine (R11063, EC 2.1.1.10). Catalysed by homocysteine S-methyltransferase: Chy400_3335.
- S-Inosyl-L-homocysteine => S-Adenosyl-L-homocysteine. S-Adenosyl-L-homocysteine + H2O <=> S-Inosyl-L-homocysteine + Ammonia (R00193, EC 3.5.4.28). Catalysed by 5-methylthioadenosine/S-adenosylhomocysteine deaminase: Chy400_1998, Chy400_2056.
- L-Homoserine => O-Acetyl-L-homoserine. Acetyl-CoA + L-Homoserine <=> CoA + O-Acetyl-L-homoserine (R01776, EC 2.3.1.31). Catalysed by homoserine O-acetyltransferase/O-succinyltransferase: Chy400_3741.
- O-Acetyl-L-homoserine => L-Homocysteine. O-Acetyl-L-homoserine + Hydrogen sulfide <=> L-Homocysteine + Acetate (R01287, EC 2.5.1.49). Catalysed by O-acetylhomoserine (thiol)-lyase: Chy400_3740.
- O-Acetyl-L-homoserine => L-Homocysteine. O-Acetyl-L-homoserine + Thiosulfate + Thioredoxin + H+ <=> L-Homocysteine + Sulfite + Thioredoxin disulfide + Acetate (R02026). Catalysed by cystathionine gamma-synthase: Chy400_1581, Chy400_2028; O-acetylhomoserine (thiol)-lyase: Chy400_3740.
- O-Acetyl-L-homoserine => L-Cystathionine. O-Acetyl-L-homoserine + L-Cysteine <=> L-Cystathionine + Acetate (R03217, EC 2.5.1.48). Catalysed by cystathionine gamma-synthase: Chy400_1581, Chy400_2028.
- O-Succinyl-L-homoserine => 2-Oxobutanoate. O-Succinyl-L-homoserine + H2O <=> 2-Oxobutanoate + Succinate + Ammonia (R00999, EC 2.5.1.48). Catalysed by cystathionine gamma-synthase: Chy400_1581, Chy400_2028.
- 2-Oxobutanoate <=> (S)-2-Aminobutanoate. (S)-2-Aminobutanoate + 2-Oxoglutarate <=> 2-Oxobutanoate + L-Glutamate (R10991, EC 2.6.1.42). Catalysed by branched-chain amino acid aminotransferase: Chy400_0524, Chy400_1558.
- O-Succinyl-L-homoserine => L-Homocysteine. O-Succinyl-L-homoserine + Hydrogen sulfide <=> L-Homocysteine + Succinate (R01288, EC 2.5.1.48). Catalysed by cystathionine gamma-synthase: Chy400_1581, Chy400_2028.
- L-Cysteine <=> Pyruvate. L-Cysteine + H2O <=> Hydrogen sulfide + Pyruvate + Ammonia (R00782, EC 4.4.1.13). Catalysed by cysteine-S-conjugate beta-lyase: Chy400_1785.
- 3-Sulfino-L-alanine => 3-Sulfinylpyruvate. 3-Sulfino-L-alanine + 2-Oxoglutarate <=> 3-Sulfinylpyruvate + L-Glutamate (R02619, EC 2.6.1.1). Catalysed by aspartate aminotransferase: Chy400_2542.
- Mercaptopyruvate => 3-Mercaptolactate. 3-Mercaptolactate + NAD+ <=> Mercaptopyruvate + NADH + H+ (R03104, EC 1.1.1.27). Catalysed by L-lactate dehydrogenase: Chy400_1816.
- Mercaptopyruvate => Pyruvate. Mercaptopyruvate + Thioredoxin <=> Hydrogen sulfide + Pyruvate + Thioredoxin disulfide (R03105, EC 2.8.1.2). Catalysed by thiosulfate/3-mercaptopyruvate sulfurtransferase: Chy400_2130, Chy400_3756.
- L-Cysteine <=> Mercaptopyruvate. L-Cysteine + 2-Oxoglutarate <=> Mercaptopyruvate + Glutamate (R00896, EC 2.6.1.1). Catalysed by aspartate aminotransferase: Chy400_2542.
- L-Cysteate <=> 3-Sulfopyruvate. L-Cysteate + 2-Oxoglutarate <=> 3-Sulfopyruvate + L-Glutamate (R02433, EC 2.6.1.1). Catalysed by aspartate aminotransferase: Chy400_2542.
- L-Cystine => Thiocysteine. L-Cystine + H2O <=> Pyruvate + Ammonia + Thiocysteine (R02408, EC 4.4.1.13). Catalysed by cysteine-S-conjugate beta-lyase: Chy400_1785.
- O-Phospho-L-serine <=> 3-Phosphonooxypyruvate. O-Phospho-L-serine + 2-Oxoglutarate <=> 3-Phosphonooxypyruvate + L-Glutamate (R04173, EC 2.6.1.52). Catalysed by phosphoserine aminotransferase: Chy400_1084.
- 3-Phosphonooxypyruvate <=> 3-Phospho-D-glycerate. 3-Phospho-D-glycerate + NAD+ <=> 3-Phosphonooxypyruvate + NADH + H+ (R01513, EC 1.1.1.95). Catalysed by D-3-phosphoglycerate dehydrogenase / 2-oxoglutarate reductase: Chy400_0300.
- O-Phospho-L-serine => L-Cysteine. O-Phospho-L-serine + Hydrogen sulfide <=> L-Cysteine + Orthophosphate (R07274, EC 2.5.1.47). Catalysed by cysteine synthase: Chy400_1463.
- O-Acetyl-L-serine => S-Sulfo-L-cysteine. O-Acetyl-L-serine + Thiosulfate <=> S-Sulfo-L-cysteine + Acetate (R03132, EC 2.5.1.144). Catalysed by S-sulfo-L-cysteine synthase (O-acetyl-L-serine-dependent): Chy400_3759.
- (2R)-3-Sulfolactate <=> 3-Sulfopyruvate. (2R)-3-Sulfolactate + NAD+ <=> 3-Sulfopyruvate + NADH + H+ (R07136, EC 1.1.1.37). Catalysed by malate dehydrogenase: Chy400_0980.

Modules complete in this genome:
- Cysteine biosynthesis, serine => cysteine (M00021)
- Methionine biosynthesis, aspartate => homoserine => methionine (M00017)
